Gut microbiome atlas model msp_0668: Transport
Organism: Coprococcus sp. CAG:782 (metagenomic species pangenome msp_0668)
155 reactions.
The model file names no subsystems; reactions are grouped by the subsystem or pathway that their identifiers have in BiGG, VMH, KEGG or MetaCyc, so a group may be only a fragment of its pathway.

1. t_Cl
   Cl- [boundary] ⇌ Cl- [cytosol]

2. t_Sulfate
   Sulfate [boundary] ⇌ Sulfate [cytosol]

3. t_Cu2+
   Cu2+ [boundary] ⇌ Cu2+ [cytosol]

4. t_Mg
   Mg [boundary] ⇌ Mg [cytosol]

5. t_Ca2+
   Ca2+ [boundary] ⇌ Ca2+ [cytosol]

6. t_NH3
   NH3 [boundary] ⇌ NH3 [cytosol]

7. t_H2O
   H2O [boundary] ⇌ H2O [cytosol]

8. t_Biomass
   Biomass [boundary] ⇌ Biomass [cytosol]

9. t_Butyrate
   Butyrate [boundary] ⇌ Butyrate [cytosol]

10. t_D-Lactate
   D-Lactate [boundary] ⇌ D-Lactate [cytosol]

11. t_Formate
   Formate [boundary] ⇌ Formate [cytosol]

12. t_H2
   H2 [boundary] ⇌ H2 [cytosol]

13. t_L-Lactate
   L-Lactate [boundary] ⇌ L-Lactate [cytosol]

14. t_Phosphate
   Phosphate [boundary] ⇌ Phosphate [cytosol]

15. t_Propionate
   Propionate [boundary] ⇌ Propionate [cytosol]

16. t_O2
   O2 [boundary] ⇌ O2 [cytosol]

17. t_D-Glucose
   D-Glucose [boundary] ⇌ D-Glucose [cytosol]

18. t_CO2
   CO2 [boundary] ⇌ CO2 [cytosol]

19. t_Acetate
   Acetate [boundary] ⇌ Acetate [cytosol]

20. t_Succinate
   Succinate [boundary] ⇌ Succinate [cytosol]

21. t_(S,S)-2,3-Butanediol
   (S,S)-2,3-Butanediol [boundary] ⇌ (S,S)-2,3-Butanediol [cytosol]

22. t_H2S
   H2S [boundary] ⇌ H2S [cytosol]

23. t_Fe2
   Fe2+ [boundary] ⇌ Fe2+ [cytosol]

24. t_fe3
   fe3 [boundary] ⇌ fe3 [cytosol]

25. t_Acetaldehyde
   Acetaldehyde [boundary] ⇌ Acetaldehyde [cytosol]

26. t_Adenosine
   Adenosine [boundary] ⇌ Adenosine [cytosol]

27. t_AMP
   AMP [boundary] ⇌ AMP [cytosol]

28. t_Amylotriose
   Amylotriose [boundary] ⇌ Amylotriose [cytosol]

29. t_BIOT
   BIOT [boundary] ⇌ BIOT [cytosol]

30. t_Choline
   Choline [boundary] ⇌ Choline [cytosol]

31. t_Cytidine
   Cytidine [boundary] ⇌ Cytidine [cytosol]

32. t_Cytosine
   Cytosine [boundary] ⇌ Cytosine [cytosol]

33. t_DAlanine
   D-Alanine [boundary] ⇌ D-Alanine [cytosol]

34. t_Deoxyadenosine
   Deoxyadenosine [boundary] ⇌ Deoxyadenosine [cytosol]

35. t_Deoxycytidine
   Deoxycytidine [boundary] ⇌ Deoxycytidine [cytosol]

36. t_Deoxyguanosine
   Deoxyguanosine [boundary] ⇌ Deoxyguanosine [cytosol]

37. t_Deoxyinosine
   Deoxyinosine [boundary] ⇌ Deoxyinosine [cytosol]

38. t_Deoxyuridine
   Deoxyuridine [boundary] ⇌ Deoxyuridine [cytosol]

39. t_DRibose
   D-Ribose [boundary] ⇌ D-Ribose [cytosol]

40. t_DSerine
   D-Serine [boundary] ⇌ D-Serine [cytosol]

41. t_GLUM
   GLUM [boundary] ⇌ GLUM [cytosol]

42. t_Glycerol
   Glycerol [boundary] ⇌ Glycerol [cytosol]

43. t_GSH
   GSH [boundary] ⇌ GSH [cytosol]

44. t_Guanine
   Guanine [boundary] ⇌ Guanine [cytosol]

45. t_H2S2O3
   H2S2O3 [boundary] ⇌ H2S2O3 [cytosol]

46. t_Heme
   Heme [boundary] ⇌ Heme [cytosol]

47. t_Homocysteine
   Homocysteine [boundary] ⇌ Homocysteine [cytosol]

48. t_HYXN
   HYXN [boundary] ⇌ HYXN [cytosol]

49. t_Inosine
   Inosine [boundary] ⇌ Inosine [cytosol]

50. t_LACT
   LACT [boundary] ⇌ LACT [cytosol]

51. t_LAlanine
   L-Alanine [boundary] ⇌ L-Alanine [cytosol]

52. t_LArabinose
   L-Arabinose [boundary] ⇌ L-Arabinose [cytosol]

53. t_LArginine
   L-Arginine [boundary] ⇌ L-Arginine [cytosol]

54. t_LAsparagine
   L-Asparagine [boundary] ⇌ L-Asparagine [cytosol]

55. t_LAspartate
   L-Aspartate [boundary] ⇌ L-Aspartate [cytosol]

56. t_LCysteine
   L-Cysteine [boundary] ⇌ L-Cysteine [cytosol]

57. t_LGlutamate
   L-Glutamate [boundary] ⇌ L-Glutamate [cytosol]

58. t_LGlutamine
   L-Glutamine [boundary] ⇌ L-Glutamine [cytosol]

59. t_LHistidine
   L-Histidine [boundary] ⇌ L-Histidine [cytosol]

60. t_LInositol
   L-Inositol [boundary] ⇌ L-Inositol [cytosol]

61. t_LIsoleucine
   L-Isoleucine [boundary] ⇌ L-Isoleucine [cytosol]

62. t_LLeucine
   L-Leucine [boundary] ⇌ L-Leucine [cytosol]

63. t_LLysine
   L-Lysine [boundary] ⇌ L-Lysine [cytosol]

64. t_LMethionine
   L-Methionine [boundary] ⇌ L-Methionine [cytosol]

65. t_LPhenylalanine
   L-Phenylalanine [boundary] ⇌ L-Phenylalanine [cytosol]

66. t_LThreonine
   L-Threonine [boundary] ⇌ L-Threonine [cytosol]

67. t_LTryptophan
   L-Tryptophan [boundary] ⇌ L-Tryptophan [cytosol]

68. t_LTyrosine
   L-Tyrosine [boundary] ⇌ L-Tyrosine [cytosol]

69. t_LValine
   L-Valine [boundary] ⇌ L-Valine [cytosol]

70. t_Maltose
   Maltose [boundary] ⇌ Maltose [cytosol]

71. t_Niacin
   Niacin [boundary] ⇌ Niacin [cytosol]

72. t_Ornithine
   Ornithine [boundary] ⇌ Ornithine [cytosol]

73. t_PPi
   PPi [boundary] ⇌ PPi [cytosol]

74. t_Pyridoxol
   Pyridoxol [boundary] ⇌ Pyridoxol [cytosol]

75. t_XAN
   XAN [boundary] ⇌ XAN [cytosol]

76. t_(R)3Hydroxybutanoate
   (R)-3-Hydroxybutanoate [boundary] ⇌ (R)-3-Hydroxybutanoate [cytosol]

77. t_5Deoxyadenosine
   5'-Deoxyadenosine [boundary] ⇌ 5'-Deoxyadenosine [cytosol]

78. t_Acetoacetate
   Acetoacetate [boundary] ⇌ Acetoacetate [cytosol]

79. t_Calomide
   Calomide [boundary] ⇌ Calomide [cytosol]

80. t_Cbl
   Cbl [boundary] ⇌ Cbl [cytosol]

81. t_Citrate
   Citrate [boundary] ⇌ Citrate [cytosol]

82. t_CysGly
   Cys-Gly [boundary] ⇌ Cys-Gly [cytosol]

83. t_Glycine
   Glycine [boundary] ⇌ Glycine [cytosol]

84. t_Glycolaldehyde
   Glycolaldehyde [boundary] ⇌ Glycolaldehyde [cytosol]

85. t_LProline
   L-Proline [boundary] ⇌ L-Proline [cytosol]

86. t_Maltohexaose
   Maltohexaose [boundary] ⇌ Maltohexaose [cytosol]

87. t_Methanol
   Methanol [boundary] ⇌ Methanol [cytosol]

88. t_NAcetylDglucosamine
   N-Acetyl-D-glucosamine [boundary] ⇌ N-Acetyl-D-glucosamine [cytosol]

89. t_PM
   PM [boundary] ⇌ PM [cytosol]

90. t_Putrescine
   Putrescine [boundary] ⇌ Putrescine [cytosol]

91. t_Pyridoxal
   Pyridoxal [boundary] ⇌ Pyridoxal [cytosol]

92. t_Riboflavin
   Riboflavin [boundary] ⇌ Riboflavin [cytosol]

93. t_Sorbitol
   Sorbitol [boundary] ⇌ Sorbitol [cytosol]

94. t_Spermidine
   Spermidine [boundary] ⇌ Spermidine [cytosol]

95. t_Sucrose
   Sucrose [boundary] ⇌ Sucrose [cytosol]

96. t_Taurine
   Taurine [boundary] ⇌ Taurine [cytosol]

97. t_Thiamin
   Thiamin [boundary] ⇌ Thiamin [cytosol]

98. t_Thyminose
   Thyminose [boundary] ⇌ Thyminose [cytosol]

99. t_Uracil
   Uracil [boundary] ⇌ Uracil [cytosol]

100. t_Uridine
   Uridine [boundary] ⇌ Uridine [cytosol]

101. t_Mn2+
   Mn2+ [boundary] ⇌ Mn2+ [cytosol]

102. t_Formaldehyde
   Formaldehyde [boundary] ⇌ Formaldehyde [cytosol]

103. t_Fumarate
   Fumarate [boundary] ⇌ Fumarate [cytosol]

104. t_Oxidized glutathione
   Oxidized glutathione [boundary] ⇌ Oxidized glutathione [cytosol]

105. t_Adenine
   Adenine [boundary] ⇌ Adenine [cytosol]

106. t_Nicotinamide
   Nicotinamide [boundary] ⇌ Nicotinamide [cytosol]

107. t_Co2+
   Co2+ [boundary] ⇌ Co2+ [cytosol]

108. t_D-Glutamate
   D-Glutamate [boundary] ⇌ D-Glutamate [cytosol]

109. t_Chorismate
   Chorismate [boundary] ⇌ Chorismate [cytosol]

110. t_Folate
   Folate [boundary] ⇌ Folate [cytosol]

111. t_N-Acetyl-D-mannosamine
   N-Acetyl-D-mannosamine [boundary] ⇌ N-Acetyl-D-mannosamine [cytosol]

112. t_Siroheme
   Siroheme [boundary] ⇌ Siroheme [cytosol]

113. t_Menaquinone 7
   Menaquinone 7 [boundary] ⇌ Menaquinone 7 [cytosol]

114. NADH dehydrogenase (menaquinone-7 & 4 protons) (rxn13727), EC 1.6.5.3
   NADH [cytosol] + 5 H+ [cytosol] + Menaquinone 7 [cytosol] → NAD [cytosol] + mql7 [cytosol] + 4 H+ [extracellularC]

115. NADH dehydrogenase (Menaquinone 7 & 2 protons) (rxn12665)
   NADH [cytosol] + 3 H+ [cytosol] + Menaquinone 7 [cytosol] → NAD [cytosol] + mql7 [cytosol] + 2 H+ [extracellularC]

116. t_2-Demethylmenaquinone 8
   2-Demethylmenaquinone 8 [boundary] ⇌ 2-Demethylmenaquinone 8 [cytosol]

117. NADH dehydrogenase (demethylmenaquinone-8 & 3 protons) (periplasm) (rxn08974), EC 1.6.5.3
   NADH [cytosol] + 2-Demethylmenaquinone 8 [cytosol] + H+ [extracellularC] → NAD [cytosol] + 2-Demethylmenaquinol 8 [cytosol]

118. NADH dehydrogenase (demethylmenaquinone-8 & 2.8 protons) (rxn10124), EC 1.6.5.3
   NADH [cytosol] + 3.8 H+ [cytosol] + 2-Demethylmenaquinone 8 [cytosol] → NAD [cytosol] + 2-Demethylmenaquinol 8 [cytosol] + 2.8 H+ [extracellularC]

119. t_Menaquinone 8
   Menaquinone 8 [boundary] ⇌ Menaquinone 8 [cytosol]

120. NADH dehydrogenase (menaquinone-8 & 3 protons) (periplasm) (rxn08973), EC 1.6.5.3
   NADH [cytosol] + 4 H+ [cytosol] + Menaquinone 8 [cytosol] → NAD [cytosol] + Menaquinol 8 [cytosol] + 3 H+ [extracellularC]

121. NADH dehydrogenase (menaquinone-8 & 2 protons) (rxn10123), EC 1.6.5.3
   NADH [cytosol] + 3 H+ [cytosol] + Menaquinone 8 [cytosol] → NAD [cytosol] + Menaquinol 8 [cytosol] + 2 H+ [extracellularC]

122. t_Ubiquinone-8
   Ubiquinone-8 [boundary] ⇌ Ubiquinone-8 [cytosol]

123. t_2-Oxobutyrate
   2-Oxobutyrate [boundary] ⇌ 2-Oxobutyrate [cytosol]

124. t_3MOP
   3MOP [boundary] ⇌ 3MOP [cytosol]

125. t_ABEE
   ABEE [boundary] ⇌ ABEE [cytosol]

126. t_Neu5Ac
   Neu5Ac [boundary] ⇌ Neu5Ac [cytosol]

127. t_Glycerol-3-phosphate
   Glycerol-3-phosphate [boundary] ⇌ Glycerol-3-phosphate [cytosol]

128. t_H+
   H+ [boundary] ⇌ H+ [cytosol]

129. t_indol
   indol [boundary] ⇌ indol [cytosol]

130. t_Nicotinamide ribonucleotide
   Nicotinamide ribonucleotide [boundary] ⇌ Nicotinamide ribonucleotide [cytosol]

131. t_PAN
   PAN [boundary] ⇌ PAN [cytosol]

132. t_Pyridoxal phosphate
   Pyridoxal phosphate [boundary] ⇌ Pyridoxal phosphate [cytosol]

133. t_Zn2+
   Zn2+ [boundary] ⇌ Zn2+ [cytosol]

134. t_1,2-Diacyl-sn-glycerol dioctadecanoyl
   1,2-Diacyl-sn-glycerol dioctadecanoyl [boundary] ⇌ 1,2-Diacyl-sn-glycerol dioctadecanoyl [cytosol]

135. t_meso-2,6-Diaminopimelate
   meso-2,6-Diaminopimelate [boundary] ⇌ meso-2,6-Diaminopimelate [cytosol]

136. t_L-Serine
   L-Serine [boundary] ⇌ L-Serine [cytosol]

137. t_D-Fructose
   D-Fructose [boundary] ⇌ D-Fructose [cytosol]

138. t_D-Mannose
   D-Mannose [boundary] ⇌ D-Mannose [cytosol]

139. t_beta D-Galactose
   beta D-Galactose [boundary] ⇌ beta D-Galactose [cytosol]

140. t_Arabinan
   Arabinan [boundary] ⇌ Arabinan [cytosol]

141. t_Starch
   Starch [boundary] ⇌ Starch [cytosol]

142. t_octanoate
   octanoate [boundary] ⇌ octanoate [cytosol]

143. t_Melibiose
   Melibiose [boundary] ⇌ Melibiose [cytosol]

144. t_Linolenate
   Linolenate [boundary] ⇌ Linolenate [cytosol]

145. t_Amylose
   Amylose [boundary] ⇌ Amylose [cytosol]

146. t_Linoleate
   Linoleate [boundary] ⇌ Linoleate [cytosol]

147. t_Raffinose_Melitose
   Melitose [boundary] ⇌ Melitose [cytosol]

148. t_Isovaleric_acid
   Isovaleric acid [boundary] ⇌ Isovaleric acid [cytosol]

149. t_H2O2
   H2O2 [boundary] ⇌ H2O2 [cytosol]

150. NADH dehydrogenase (ubiquinone-8 & 3 protons) (periplasm) (rxn08972), EC 1.6.5.3
   NADH [cytosol] + 4 H+ [cytosol] + Ubiquinone-8 [cytosol] → NAD [cytosol] + Ubiquinol-8 [cytosol] + 3 H+ [extracellularC]

151. NADH:ubiquinone oxidoreductase (rxn06111), EC 1.6.5.3, 1.6.99.3
   QH2 [cytosol] → Q [cytosol] + 2 H+ [extracellularC]

152. NADH dehydrogenase (ubiquinone-8 & 4 protons) (rxn13726), EC 1.6.5.3
   NADH [cytosol] + 5 H+ [cytosol] + Ubiquinone-8 [cytosol] → NAD [cytosol] + Ubiquinol-8 [cytosol] + 4 H+ [extracellularC]

153. NADH dehydrogenase (methylmenaquinone-7 & 4 protons) (rxn13729), EC 1.6.5.3
   NADH [cytosol] + 5 H+ [cytosol] + methylmenaquinone 7 [cytosol] → NAD [cytosol] + methymenaquinol 7 [cytosol] + 4 H+ [extracellularC]

154. NADH dehydrogenase (ubiquinone-8 & 3.5 protons) (rxn10122), EC 1.6.5.3
   NADH [cytosol] + 4.5 H+ [cytosol] + Ubiquinone-8 [cytosol] → NAD [cytosol] + Ubiquinol-8 [cytosol] + 3.5 H+ [extracellularC]

155. t_Sulfite
   Sulfite [boundary] ⇌ Sulfite [cytosol]